AGORA2 Escherichia coli DEC10E: Plant polysaccharide degradation
Organism: Escherichia coli DEC10E
6 reactions and 6 genes.

1. UDP-apiose:apigenin 7-O-beta-D-glucoside 2-O-beta-D-apiofuranosyltransferase (ABGAFT)
   Apigenin 7-O-beta-D-glucoside + UDP-apiose <-> Apigenin 7-O-[beta-D-apiosyl-(1->2)-beta-D-glucoside] + H+ + UDP  (cytosol)
   Genes: BE83_RS21285

2. ATP:L-arabinose 1-phosphotransferase (ARABPT)
   L-arabinose + ATP <-> ADP + beta-L-Arabinose 1-phosphate  (cytosol)
   Genes: BE83_RS04425 or WP_000144112.1

3. a-galactosidase (melibiose) (GALS3), EC 3.2.1.22
   H2O + Melibiose -> D-Galactose + D-glucose  (cytosol)
   Genes: BE83_RS01715
   MetaNetX MNXR93706

4. a-galactosidase (stachyose) (STYSGH), EC 3.2.1.22
   H2O + Stachyose <-> D-Galactose + Raffinose  (cytosol)
   Genes: BE83_RS01715
   MetaNetX MNXR35877

5. Raffinose galactohydrolase (RAFGH), EC 3.2.1.22
   H2O + Raffinose -> D-Galactose + Sucrose  (cytosol)
   Genes: BE83_RS01715
   MetaNetX MNXR32322

6. sucrose hydrolyzing enzyme (SUCR), EC 3.2.1.26
   H2O + Sucrose -> D-Fructose + D-glucose  (cytosol)
   Genes: WP_000648992.1 or BE83_RS19460
   MetaNetX MNXR93687